4-amino-2-methyl-5-diphosphomethylpyrimidine biosynthesis II in an organism or community that the file does not name
Subsystem of AOryzifermentans (Anna-cell/mimeco), a genome-scale metabolic model of an organism or community that the file does not name. It holds 7 reactions and 4 genes.

reaction | equation | compartment | EC | gene rule | PMID
Pyridoxamine-5'-phosphate:oxygen oxidoreductase (deaminating) | H2O + O2 + Pyridoxamine phosphate -> NH3 + H2O2 + Pyridoxal phosphate | cytosol | 1.4.3.5 | WP_089178918.1 | -
pyridoxine 5'-phosphate oxidase (anaerboic | NAD + Pyridoxine phosphate <-> H+ + NADH + Pyridoxal phosphate | cytosol | 1.4.3.5 | WP_089178918.1 | -
Pyridoxine 5-phosphate:oxygen oxidoreductase (deaminating) | O2 + Pyridoxine phosphate -> H2O2 + Pyridoxal phosphate | cytosol | 1.4.3.5 | WP_089178918.1 | -
Pyridoxine:NADP+ 4-oxidoreductase | NADP + Pyridoxol <-> H+ + NADPH + Pyridoxal | cytosol | 1.1.1.65 | WP_089179202.1 or WP_089179924.1 | -
Pyridoxamine:oxygen oxidoreductase (deaminating) | H2O + O2 + PM -> NH3 + H2O2 + Pyridoxal | cytosol | 1.4.3.5 | WP_089178918.1 | -
Pyridoxine:oxygen oxidoreductase (deaminating) | O2 + Pyridoxol -> H2O2 + Pyridoxal | cytosol | 1.4.3.5 | WP_089178918.1 | -
ATP:4-amino-2-methyl-5-phosphomethylpyrimidine phosphotransferase | H+ + ATP + 4-Amino-5-phosphomethyl-2-methylpyrimidine <-> ADP + 4-Amino-2-methyl-5-diphosphomethylpyrimidine | cytosol | 2.7.4.7 | WP_089179011.1 | -

Genes: WP_089178918.1, WP_089179202.1, WP_089179924.1, WP_089179011.1